Path2Models BMID000000140612: Geraniol degradation
Organism: Rhodobacter sphaeroides (strain ATCC 17023 / 2.4.1 / NCIB 8253 / DSM 158)
9 reactions and 7 genes.
The model assigns no subsystems; reactions are grouped by the KEGG pathway of their KEGG reaction, so a group may be only a fragment of its pathway. Arrows are two-way because the pipeline did not curate directions.

1. 3-methylcrotonyl-CoA:acetyl-CoA C-acyltransferase, EC 2.3.1.16
   CoA + 5-methyl-3-oxo-4-hexenoyl-CoA <=> acetyl-CoA(4-) + 3-methylbut-2-enoyl-CoA  (intracellular)
   Genes: RSP_3536

2. 7-methyl-3-oxo-6-octenoyl-CoA:acetyl-CoA C-acyltransferase, EC 2.3.1.-, 2.3.1.16
   CoA + 7-methyl-3-oxooct-6-enoyl-CoA OK <=> acetyl-CoA(4-) + 5-methylhex-4-enoyl-CoA  (intracellular)
   Genes: RSP_3536

3. R08092, EC 1.3.99.-
   FADH2 + (2E)-5-methylhexa-2,4-dienoyl-CoA <=> 5-methylhex-4-enoyl-CoA + FAD  (intracellular)
   Genes: RSP_0742 or RSP_2199 or RSP_3182

4. 3-hydroxy-5-methylhex-4-enoyl-CoA hydro-lyase, EC 4.2.1.-, 4.2.1.17
   H2O + (2E)-5-methylhexa-2,4-dienoyl-CoA <=> 3-hydroxy-5-methylhex-4-enoyl-CoA  (intracellular)
   Genes: RSP_2196

5. 3-hydroxy-5-methylhex-4-enoyl-CoA:NAD+ oxidoreductase, EC 1.1.1.35
   H(+) + NADH(2-) + 5-methyl-3-oxo-4-hexenoyl-CoA <=> 3-hydroxy-5-methylhex-4-enoyl-CoA + NAD(+)  (intracellular)
   Genes: RSP_2196

6. R08087, EC 1.2.1.-
   H2O + (R)-(+)-citronellal + NAD(+) <=> H(+) + H(+) + NADH(2-) + citronellate  (intracellular)
   Genes: RSP_2318

7. R08096, EC 1.2.1.-
   H2O + (S)-(-)-citronellal + NAD(+) <=> H(+) + H(+) + NADH(2-) + citronellate  (intracellular)
   Genes: RSP_2318

8. R08086, EC 1.2.1.-, 1.2.1.86
   2 H(+) + NADH(2-) + geranate <=> geranial + H2O + NAD(+)  (intracellular)
   Genes: RSP_2318

9. 3-hydroxy-3-(4-methylpent-3-en-1-yl)glutaryl-CoA acetate-lyase (7-methyl-3-oxooct-6-enoyl-CoA-forming), EC 4.1.3.26, 4.1.3.4
   4 H(+) + acetate + 7-methyl-3-oxooct-6-enoyl-CoA OK <=> 4 H(+) + 3-hydroxy-3-(4-methylpent-3-en-1-yl)glutaryl-CoA(5-)  (intracellular)
   Genes: RSP_2510